Folate Metabolism in an organism or community that the file does not name
Subsystem of 1124_or_mb1_mdr_rdr_dp_mb2_lib_bz_fix (JorgeAEP/JorgeEspejel_MasterThesis), a genome-scale metabolic model of an organism or community that the file does not name. It holds 13 reactions and 15 genes.
The model file names no subsystems; reactions are grouped by the subsystem or pathway that their identifiers have in BiGG, VMH, KEGG or MetaCyc, so a group may be only a fragment of its pathway.

reaction | equation | compartment | EC | gene rule | PMID
AKP1: Alkaline phosphatase  Dihydroneopterin | 2-Amino-4-hydroxy-6-(erythro-1,2,3-trihydroxypropyl)dihydropteridine triphosphate + 3 H2O => Dihydroneopterin + 2 H+ + 3 Phosphate | cytosol | 3.1.3.1 | NDLJNA_04383 | -
FOLR2: Folate reductase | Folate + NADPH + H+ => 7,8-Dihydrofolate + NADP+ | cytosol | 1.5.1.3 | NDLJNA_01814 | -
GCALDD: Glycolaldehyde dehydrogenase | Glycolaldehyde + H2O + NAD+ => Glycolate + 2 H+ + NADH | cytosol | 1.2.1.21 | NDLJNA_01644 or NDLJNA_02076 or NDLJNA_03637 or NDLJNA_04639 | -
HPPK: 2-amino-4-hydroxy-6-hydroxymethyldihydropteridine diphosphokinase | 2 Amino 4 hydroxy 6 hydroxymethyl 7 8 dihydropteridine + ATP => 2 Amino 4 hydroxy 6 hydroxymethyl 7 8 dihydropteridine diphosphate + AMP + H+ | cytosol | - | - | -
FOLD3: Dihydropteroate synthase | 2 Amino 4 hydroxy 6 hydroxymethyl 7 8 dihydropteridine diphosphate + 4-Aminobenzoate => Dihydropteroate + Diphosphate | cytosol | 2.5.1.15 | NDLJNA_00356 | -
FTHFCL: 5 formethyltetrahydrofolate cyclo ligase | 5-Formyltetrahydrofolate + ATP => ADP + 5,10-Methenyltetrahydrofolate + Phosphate | cytosol | 6.3.3.2 | NDLJNA_02532 | -
MTHFC: Methenyltetrahydrofolate cyclohydrolase | H2O + 5,10-Methenyltetrahydrofolate <=> 10-Formyltetrahydrofolate + H+ | cytosol | 1.5.1.15, 3.5.4.9 | NDLJNA_03051 | -
FTHFD: Formyltetrahydrofolate deformylase | 10-Formyltetrahydrofolate + H2O => Formate + H+ + 5,6,7,8-Tetrahydrofolate | cytosol | 3.5.1.10 | NDLJNA_00884 | -
FTHFLi: Formate-tetrahydrofolate ligase | ATP + Formate + 5,6,7,8-Tetrahydrofolate => 10-Formyltetrahydrofolate + ADP + Phosphate | cytosol | 6.3.4.3 | NDLJNA_03051 | -
GLYCL: Glycine Cleavage System | Glycine + NAD+ + 5,6,7,8-Tetrahydrofolate => CO2 + 5,10-Methylenetetrahydrofolate + NADH + Ammonium | cytosol | 1.4.4.2, 1.8.1.4, 2.1.2.10 | NDLJNA_00610 or NDLJNA_02850 or (NDLJNA_01059 and NDLJNA_02850) | -
MTHFD: Methylenetetrahydrofolate dehydrogenase (NADP) | 5,10-Methylenetetrahydrofolate + NADP+ <=> 5,10-Methenyltetrahydrofolate + NADPH | cytosol | 1.5.1.5 | NDLJNA_03051 | -
THFAT: Tetrahydrofolate aminomethyltransferase | H2O + 5,10-Methenyltetrahydrofolate => 5-Formyltetrahydrofolate + H+ | cytosol | 2.1.2.10 | NDLJNA_00269 | -
MTHFR3: 5 10 methylenetetrahydrofolatereductase  NADPH | 2 H+ + 5,10-Methylenetetrahydrofolate + NADPH => 5-Methyltetrahydrofolate + NADP+ | cytosol | 1.5.1.20 | NDLJNA_01767 | -